Alanine and Aspartate Metabolism in Bifidobacterium scardovii JCM 12489 DSM 13734
Subsystem of EMBL GEMs Bifidobacterium scardovii JCM 12489 DSM 13734, a genome-scale metabolic model of Bifidobacterium scardovii JCM 12489 DSM 13734. It holds 6 reactions and 11 genes.
The model file names no subsystems; reactions are grouped by the subsystem or pathway that their identifiers have in BiGG, VMH, KEGG or MetaCyc, so a group may be only a fragment of its pathway.

1. Alanine racemase, EC 5.1.1.1
   L-Alanine <-> D-Alanine  (cytosol)
   Genes: alr [WP_033519329_1]

2. L-alanine transaminase, EC 2.6.1.2
   2-Oxoglutarate + L-Alanine <-> L-Glutamate + Pyruvate  (cytosol)
   Genes: WP_033517283.1 or BBSC_RS01410 [WP_033517943_1] or BBSC_RS07275 [WP_081892878_1]

3. Aspartate transaminase, EC 2.6.1.1
   2-Oxoglutarate + L-Aspartate <-> L-Glutamate + Oxaloacetate  (cytosol)
   Genes: dapC [WP_033516604_1] or WP_033517283.1 or WP_033519483.1 or BBSC_RS03580 [WP_070098291_1] or BBSC_RS07275 [WP_081892878_1] or WP_081893019.1

4. Aspartate semialdehyde dehydrogenase  irreversible, EC 1.2.1.11
   4-Phospho-L-aspartate + H+ + NADPH -> L-Aspartate 4-semialdehyde + NADP+ + Phosphate  (cytosol)
   Genes: asd [WP_033517207_1]

5. Asparagine synthase (glutamine-hydrolysing), EC 6.3.5.4
   L-Aspartate + ATP + L-Glutamine + H2O -> AMP + L-Asparagine + L-Glutamate + H+ + Diphosphate  (cytosol)
   Genes: purF [WP_033518222_1]

6. L-aspartase, EC 4.3.1.1
   L-Aspartate -> Fumarate + Ammonium  (cytosol)
   Genes: WP_033518714.1

Genes: alr, WP_033517283.1, BBSC_RS01410, BBSC_RS07275, asd, purF, WP_033518714.1, dapC, WP_033519483.1, BBSC_RS03580, WP_081893019.1